Pentose phosphate pathway in Streptococcus pneumoniae GA07914
Subsystem of AGORA2 Streptococcus pneumoniae GA07914, a genome-scale metabolic model of Streptococcus pneumoniae GA07914, version 2.01. It holds 17 reactions and 16 genes.

- 2-Dehydro-3-deoxy-D-gluconate 6-phosphate <-> Glyceraldehyde 3-phosphate + Pyruvate in the cytosol. 2-dehydro-3-deoxy-D-gluconate-6-phosphate (EC 4.1.2.14), encoded by 760756.3.279_1.peg. MetaNetX MNXR55318.
- 2-deoxy-D-ribose 5-phosphate(2-) <-> Acetaldehyde + Glyceraldehyde 3-phosphate in the cytosol. 2-Deoxy-D-ribose-5-phosphate acetaldehyde-lyase (EC 4.1.2.4), encoded by CN50_RS06650. MetaNetX MNXR50871.
- alpha-D-Ribose 5-phosphate + D-xylulose 5-phosphate(2-) <-> Glyceraldehyde 3-phosphate + Sedoheptulose 7-phosphate in the cytosol. Transketolase (EC 2.2.1.1), encoded by 760756.3.1859_42.peg or 760756.3.1959_43.peg or 760756.3.1960_44.peg. MetaNetX MNXR104868.
- D-Erythrose 4-phosphate + D-xylulose 5-phosphate(2-) <-> D-Fructose 6-phosphate + Glyceraldehyde 3-phosphate in the cytosol. Transketolase (EC 2.2.1.1), encoded by 760756.3.1859_42.peg or 760756.3.1959_43.peg or 760756.3.1960_44.peg. KEGG R01830; MetaNetX MNXR104869.
- ATP + Sedoheptulose 7-phosphate -> ADP + proton + Sedoheptulose 1,7-bisphosphate in the cytosol. ATPSedoheptulose 7-phosphate 1-phosphotransferase (EC 2.7.1.11), encoded by CN50_RS06945. MetaNetX MNXR4174.
- Sedoheptulose 1,7-bisphosphate <-> Dihydroxyacetone phosphate + D-Erythrose 4-phosphate in the cytosol. Sedoheptulose 1,7-bisphosphate D-glyceraldehyde-3-phosphate-lyase (EC 4.1.2.13), encoded by CN50_RS05610. MetaNetX MNXR2186.
- D-Glucose 6-phosphate + Nicotinamide adenine dinucleotide phosphate -> 6-phospho-D-glucono-1,5-lactone + proton + Nicotinamide adenine dinucleotide phosphate - reduced in the cytosol. glucose 6-phosphate dehydrogenase, encoded by CN50_RS08490.
- 6-phospho-D-glucono-1,5-lactone + Water -> 6-Phospho-D-gluconate + proton in the cytosol. 6-Phosphogluconolactonase (EC 3.1.1.31), encoded by 760756.3.1362_32.peg. Rhea 12559; KEGG R02035; MetaNetX MNXR102539.
- 6-Phospho-D-gluconate + Nicotinamide adenine dinucleotide phosphate -> Carbon dioxide + Nicotinamide adenine dinucleotide phosphate - reduced + D-ribulose 5-phosphate(2-) in the cytosol. Phosphogluconate Dehydrogenase (EC 1.1.1.351, 1.1.1.44), encoded by 760756.3.331_18.peg. Rhea 10119; KEGG R01528; MetaNetX MNXR100389.
- D-ribulose 5-phosphate(2-) <-> D-xylulose 5-phosphate(2-) in the cytosol. Ribulose 5-Phosphate 3-Epimerase (EC 5.1.3.1), encoded by CN50_RS11975. KEGG R01529; MetaNetX MNXR104083.
- alpha-D-Ribose 5-phosphate <-> D-ribulose 5-phosphate(2-) in the cytosol. Ribose-5-Phosphate Isomerase (EC 5.3.1.6), encoded by CN50_RS06580. MetaNetX MNXR104084.
- alpha-D-Ribose 1-phosphate <-> alpha-D-Ribose 5-phosphate in the cytosol. Phosphopentomutase (EC 5.4.2.-, 5.4.2.2, 5.4.2.7), encoded by CN50_RS06585. MetaNetX MNXR103115.
- ATP + alpha-D-Ribose 5-phosphate <-> AMP + proton + 5-Phospho-alpha-D-ribose 1-diphosphate in the cytosol. Phosphoribosylpyrophosphate Synthetase (EC 2.7.6.1), encoded by CN50_RS07900 or CN50_RS03110. MetaNetX MNXR103215.
- ATP + L-Ribulose -> ADP + proton + L-Ribulose 5-phosphate in the cytosol. L-ribulokinase (L-ribulose) (EC 2.7.1.16), no gene assigned. MetaNetX MNXR5448.
- Nicotinamide adenine dinucleotide + xylitol <-> proton + Nicotinamide adenine dinucleotide - reduced + D-xylulose in the cytosol. Xylitol Dehydrogenase (D-Xyulose-Forming) (EC 1.1.1.9), encoded by CN50_RS08630. MetaNetX MNXR84426.
- ATP + D-xylulose -> ADP + proton + D-xylulose 5-phosphate(2-) in the cytosol. Xylulokinase (EC 2.7.1.17), no gene assigned. KEGG R01639; MetaNetX MNXR105255.
- 2-Deoxy-D-ribose 1-phosphate <-> 2-deoxy-D-ribose 5-phosphate(2-) in the cytosol. 2-Deoxy-D-Ribose 1-Phosphate 1, 5-Phosphomutase Ec:5.4.2.7, encoded by CN50_RS06585. MetaNetX MNXR4396.